One subsystem of Gut microbiome atlas model msp_0710, a genome-scale metabolic model of [Bacteroides] sp. CAG:927 (metagenomic species pangenome msp_0710): 5 reactions.
The model file names no subsystems; reactions are grouped by the subsystem or pathway that their identifiers have in BiGG, VMH, KEGG or MetaCyc, so a group may be only a fragment of its pathway.

reaction | equation | compartment | EC | gene rule | PMID
Selenomethionine methanethiol-lyase (deaminating) | H2O + Selenomethionine <=> NH3 + 2-Oxobutyrate + Methaneselenol | cytosol | 4.4.1.11 | - | -
O-Succinyl-L-homoserine succinate-lyase (adding cysteine) | Selenocysteine + O-Succinylhomoserine <=> Succinate + H+ + Selenocystathionine | cytosol | 2.5.1.48 | - | -
Selenocystathionine L-homocysteine-lyase (deaminating) | H2O + Selenocystathionine => NH3 + Pyruvate + Selenohomocysteine | cytosol | 4.4.1.8 | - | -
O-Phosphorylhomoserine succinate-lyase (adding cysteine) | Selenocysteine + O-Phosphorylhomoserine <=> Phosphate + H+ + Selenocystathionine | cytosol | 2.5.1.48 | - | -
Hydrogen selenide:NADP+ oxidoreductase | 3 NADPH + 3 H+ + Selenite => 3 H2O + 3 NADP + Selenide | cytosol | 1.8.1.- | - | -

Subsystem: Selenocompound metabolism